One subsystem of EMBL GEMs Lactobacillus vaginalis DSM 5837 ATCC 49540, a genome-scale metabolic model of Lactobacillus vaginalis DSM 5837 ATCC 49540: 57 reactions and 32 genes.
The model file names no subsystems; reactions are grouped by the subsystem or pathway that their identifiers have in BiGG, VMH, KEGG or MetaCyc, so a group may be only a fragment of its pathway.

1. Adenylate kinase, EC 2.7.4.3
   AMP + ATP <-> 2 ADP  (cytosol)
   Genes: WP_003716673.1

2. Adentylate kinase (GTP), EC 2.7.4.4
   AMP + GTP <-> ADP + GDP  (cytosol)
   Genes: WP_003716538.1

3. Adenosine kinase, EC 2.7.1.74
   Adenosine + ATP -> ADP + AMP + H+  (cytosol)
   Genes: N4627_RS06525 [WP_003717238_1]

4. ADPribose diphosphatase, EC 3.6.1.13
   ADPribose + H2O -> AMP + 2 H+ + Alpha-D-Ribose 5-phosphate  (cytosol)
   Genes: WP_003716845.1 or N4627_RS00170 [WP_040530582_1] or N4627_RS07260 [WP_040530834_1]

5. ATP amine hydrolysis (spontaneous), EC 3.5.4.18
   ATP + H+ + H2O -> ITP + Ammonium  (cytosol)
   Genes: none (spontaneous)

6. Nucleoside-triphosphatase (ITP), EC 3.6.1.5
   H2O + ITP -> H+ + IDP + Phosphate  (cytosol)
   Genes: WP_003717343.1

7. Nucleoside triphosphate pyrophosphorylase (itp), EC 3.6.1.8
   H2O + ITP -> H+ + IMP + Diphosphate  (cytosol)
   Genes: WP_003717741.1

8. Cytosine deaminase, EC 3.5.4.1
   Cytosine + H+ + H2O -> Ammonium + Uracil  (cytosol)
   Genes: tadA [WP_003717546_1] or WP_003717846.1

9. Uracil phosphoribosyltransferase, EC 2.4.2.9
   5-Phospho-alpha-D-ribose 1-diphosphate + Uracil -> Diphosphate + UMP  (cytosol)
   Genes: pyrR [WP_003716245_1] or upp [WP_003717658_1]

10. 5'-nucleotidase (UMP), EC 3.1.3.5
   H2O + UMP -> Phosphate + Uridine  (cytosol)
   Genes: N4627_RS04025 [WP_003716954_1]

11. UMP kinase, EC 2.7.4.4
   ATP + UMP <-> ADP + UDP  (cytosol)
   Genes: pyrH [WP_003716922_1] or cmk [WP_003717016_1]

12. Cytidylate kinase (CMP), EC 2.7.4.25
   ATP + CMP <-> ADP + CDP  (cytosol)
   Genes: cmk [WP_003717016_1]

13. Nucleoside-diphosphate kinase (ATP:CDP), EC 2.7.4.6
   ATP + CDP <-> ADP + CTP  (cytosol)
   Genes: WP_003717797.1

14. Nucleoside-triphosphatase (CTP), EC 3.6.1.5
   CTP + H2O -> CDP + H+ + Phosphate  (cytosol)
   Genes: WP_003717343.1

15. Ribonucleoside-diphosphate reductase (CDP), EC 1.17.4.1
   CDP + Reduced thioredoxin -> DCDP + H2O + Oxidized thioredoxin  (cytosol)
   Genes: WP_003716512.1 or (nrdF [WP_003717543_1] and WP_003717544.1)

16. Cytidylate kinase (dCMP), EC 2.7.4.25
   ATP + DCMP <-> ADP + DCDP  (cytosol)
   Genes: cmk [WP_003717016_1]

17. Nucleoside-diphosphate kinase (ATP:dCDP), EC 2.7.4.6
   ATP + DCDP <-> ADP + DCTP  (cytosol)
   Genes: WP_003717797.1

18. Ribonucleoside triphosphate reductase  CTP, EC 1.17.4.2
   CTP + Reduced thioredoxin -> DCTP + H2O + Oxidized thioredoxin  (cytosol)
   Genes: WP_003717205.1

19. Deoxyadenylate kinase, EC 2.7.4.3
   ATP + DAMP <-> ADP + DADP  (cytosol)
   Genes: WP_003716673.1 or WP_003717022.1

20. Nucleoside-diphosphate kinase (ATP:dADP), EC 2.7.4.6
   ATP + DADP <-> ADP + DATP  (cytosol)
   Genes: WP_003717797.1

21. Deoxyguanylate kinase (dGMP:ATP), EC 2.7.4.8
   ATP + DGMP <-> ADP + DGDP  (cytosol)
   Genes: WP_003716538.1 or gmk [WP_040531401_1]

22. Nucleoside-diphosphate kinase (ATP:dGDP), EC 2.7.4.6
   ATP + DGDP <-> ADP + DGTP  (cytosol)
   Genes: WP_003717797.1

23. GTP amine hydrolysis (spontaneous)
   GTP + H+ + H2O -> Ammonium + XTP  (cytosol)
   Genes: none (spontaneous)

24. Nucleoside triphosphate pyrophosphorylase (xtp), EC 3.6.1.66
   H2O + XTP -> H+ + Diphosphate + Xanthosine 5'-phosphate  (cytosol)
   Genes: WP_003717741.1

25. 5'-nucleotidase (XMP), EC 3.1.3.5
   H2O + Xanthosine 5'-phosphate -> Phosphate + Xanthosine  (cytosol)

26. Purine-nucleoside phosphorylase (Xanthosine), EC 2.4.2.1
   Phosphate + Xanthosine <-> Alpha-D-Ribose 1-phosphate + Xanthine  (cytosol)

27. Purine-nucleoside phosphorylase (Adenosine), EC 2.4.2.1
   Adenosine + Phosphate <-> Adenine + Alpha-D-Ribose 1-phosphate  (cytosol)

28. Adenine phosphoribosyltransferase, EC 2.4.2.8
   Adenine + 5-Phospho-alpha-D-ribose 1-diphosphate -> AMP + Diphosphate  (cytosol)
   Genes: N4627_RS03675 [WP_003716894_1] or purR [WP_040531797_1]

29. Purine-nucleoside phosphorylase (Deoxyadenosine), EC 2.4.2.1
   Deoxyadenosine + Phosphate <-> 2-Deoxy-D-ribose 1-phosphate + Adenine  (cytosol)

30. Purine-nucleoside phosphorylase (Deoxyguanosine), EC 2.4.2.4
   Deoxyguanosine + Phosphate <-> 2-Deoxy-D-ribose 1-phosphate + Guanine  (cytosol)

31. Guanine deaminase, EC 3.5.4.3
   Guanine + H+ + H2O -> Ammonium + Xanthine  (cytosol)
   Genes: WP_003716648.1

32. Xanthine phosphoribosyltransferase, EC 2.4.2.8
   5-Phospho-alpha-D-ribose 1-diphosphate + Xanthine -> Diphosphate + Xanthosine 5'-phosphate  (cytosol)
   Genes: WP_003717947.1

33. Guanine phosphoribosyltransferase, EC 2.4.2.8
   Guanine + 5-Phospho-alpha-D-ribose 1-diphosphate -> GMP + Diphosphate  (cytosol)
   Genes: N4627_RS03675 [WP_003716894_1] or hpt [WP_003717854_1]

34. Guanylate kinase (GMP:ATP), EC 2.7.4.8
   ATP + GMP <-> ADP + GDP  (cytosol)
   Genes: WP_003716538.1 or gmk [WP_040531401_1]

35. Hypoxanthine phosphoribosyltransferase (Hypoxanthine), EC 2.4.2.8
   Hypoxanthine + 5-Phospho-alpha-D-ribose 1-diphosphate -> IMP + Diphosphate  (cytosol)
   Genes: hpt [WP_003717854_1]

36. Nucleoside-diphosphate kinase (ATP:GDP), EC 2.7.4.6
   ATP + GDP <-> ADP + GTP  (cytosol)
   Genes: WP_003717797.1

37. Nucleoside-diphosphate kinase (ATP:UDP), EC 2.7.4.6
   ATP + UDP <-> ADP + UTP  (cytosol)
   Genes: WP_003717797.1

38. Ribonucleoside triphosphate reductase  UTP, EC 1.17.4.2
   Reduced thioredoxin + UTP -> DUTP + H2O + Oxidized thioredoxin  (cytosol)
   Genes: WP_003717205.1

39. DUTP diphosphatase, EC 3.6.1.23
   DUTP + H2O -> DUMP + H+ + Diphosphate  (cytosol)
   Genes: N4627_RS01465 [WP_003717513_1]

40. 5'-nucleotidase (dUMP), EC 3.1.3.89
   DUMP + H2O -> Deoxyuridine + Phosphate  (cytosol)
   Genes: N4627_RS04025 [WP_003716954_1]

41. Deoxyuridine kinase (ATP:Deoxyuridine), EC 2.7.1.21
   ATP + Deoxyuridine -> ADP + DUMP + H+  (cytosol)
   Genes: N4627_RS02200 [WP_040531627_1]

42. Thymidylate synthase, EC 2.1.1.45
   DUMP + 5,10-Methylenetetrahydrofolate -> 7,8-Dihydrofolate + DTMP  (cytosol)
   Genes: N4627_RS04365 [WP_003717024_1]

43. DTMP kinase, EC 2.7.4.9
   ATP + DTMP <-> ADP + DTDP  (cytosol)
   Genes: WP_003717551.1

44. Nucleoside-diphosphate kinase (ATP:dTDP), EC 2.7.4.6
   ATP + DTDP <-> ADP + DTTP  (cytosol)
   Genes: WP_003717797.1

45. 5'-nucleotidase (dTMP), EC 3.1.3.89
   DTMP + H2O -> Phosphate + Thymidine  (cytosol)
   Genes: N4627_RS04025 [WP_003716954_1]

46. Thymidine kinase (ATP:thymidine), EC 2.7.1.21
   ATP + Thymidine -> ADP + DTMP + H+  (cytosol)
   Genes: N4627_RS02200 [WP_040531627_1]

47. Uridylate kinase (dUMP), EC 2.7.4.9
   ATP + DUMP <-> ADP + DUDP  (cytosol)
   Genes: pyrH [WP_003716922_1] or cmk [WP_003717016_1] or WP_003717551.1

48. Nucleoside-diphosphate kinase (ATP:dUDP), EC 2.7.4.6
   ATP + DUDP <-> ADP + DUTP  (cytosol)
   Genes: WP_003717797.1

49. Nicotinate-nucleotide adenylyltransferase, EC 2.7.7.18
   ATP + H+ + Nicotinate D-ribonucleotide <-> Deamino-NAD+ + Diphosphate  (cytosol)
   Genes: N4627_RS06305 [WP_003717278_1]

50. 5'-nucleotidase (dCMP), EC 3.1.3.89
   DCMP + H2O -> Deoxycytidine + Phosphate  (cytosol)

51. 5'-nucleotidase (dGMP), EC 3.1.3.89
   DGMP + H2O -> Deoxyguanosine + Phosphate  (cytosol)

52. Nucleoside-triphosphatase (GTP), EC 3.6.5.6
   GTP + H2O -> GDP + H+ + Phosphate  (cytosol)
   Genes: WP_003717343.1

53. Ribonucleoside-diphosphate reductase (ADP), EC 1.17.4.1
   ADP + Reduced thioredoxin -> DADP + H2O + Oxidized thioredoxin  (cytosol)
   Genes: WP_003716512.1

54. Ribonucleoside-diphosphate reductase (GDP), EC 1.17.4.1
   GDP + Reduced thioredoxin -> DGDP + H2O + Oxidized thioredoxin  (cytosol)
   Genes: WP_003716512.1 or (nrdF [WP_003717543_1] and WP_003717544.1)

55. Ribonucleoside-diphosphate reductase (UDP), EC 1.17.4.1
   Reduced thioredoxin + UDP -> DUDP + H2O + Oxidized thioredoxin  (cytosol)
   Genes: WP_003716512.1

56. Ribonucleoside triphosphate reductase  ATP, EC 1.17.4.2
   ATP + Reduced thioredoxin -> DATP + H2O + Oxidized thioredoxin  (cytosol)
   Genes: WP_003717205.1

57. Ribonucleoside triphosphate reductase  GTP, EC 1.17.4.2
   GTP + Reduced thioredoxin -> DGTP + H2O + Oxidized thioredoxin  (cytosol)
   Genes: WP_003717205.1

Subsystem: Nucleotide Salvage Pathway